One subsystem of Path2Models BMID000000141853, a genome-scale metabolic model of Salmonella enterica subsp. enterica serovar Typhimurium str. T000240: 9 reactions and 2 genes.
The model assigns no subsystems; reactions are grouped by the KEGG pathway of their KEGG reaction, so a group may be only a fragment of its pathway. Arrows are two-way because the pipeline did not curate directions.

- H2O + trans-dienelactone <=> H(+) + maleylacetate in the intracellular. 4-carboxymethylenebut-2-en-4-olide lactonohydrolase (EC 3.1.1.45), encoded by STMDT12_C41170.
- H2O + 4-carboxylatomethylenebut-2-en-4-olide <=> H(+) + maleylacetate in the intracellular. 4-Carboxymethylenebut-2-en-4-olide lactonohydrolase (EC 3.1.1.45), encoded by STMDT12_C41170.
- H(+) + glycolate + Cl(-) <=> chloroacetate + H2O in the intracellular. Chloroacetic acid halidohydrolase (EC 3.8.1.10, 3.8.1.2, 3.8.1.3, 3.8.1.9), encoded by STMDT12_C03960.
- H2O + 2,5-dichloro-trans-dienelactone <=> H(+) + 2,5-dichloro-4-oxohex-2-enedioate(2-) in the intracellular. 4-carboxymethylenebut-2-en-4-olide lactonohydrolase (EC 3.1.1.45), encoded by STMDT12_C41170.
- H2O + cis-2-chloro-4-carboxylatomethylenebut-2-en-1,4-olide <=> H(+) + 2-chloromaleylacetate in the intracellular. R05511 (EC 3.1.1.45), encoded by STMDT12_C41170.
- H2O + protoanemonin <=> H(+) + cis-Acetylacrylate in the intracellular. Protoanemonin lactonohydrolase (EC 3.1.1.45), encoded by STMDT12_C41170.
- H2O + 2,3,5-Trichlorodienelactone <=> H(+) + 2,3,5-trichloromaleylacetic acid in the intracellular. 2,3,5-trichlorodienelactone lactonohydrolase (EC 3.1.1.45), encoded by STMDT12_C41170.
- H(+) + 3-chloro-cis,cis-muconate(2-) <=> (2-chloro-5-oxo-2,5-dihydro-2-furyl)acetate in the intracellular. 2-Chloro-2,5-dihydro-5-oxofuran-2-acetate lyase (decyclizing) (EC 5.5.1.7), no gene assigned.
- 2 H(+) + 3-chloro-cis,cis-muconate(2-) <=> 4-chlorocatechol + dioxygen in the intracellular. R04258 (EC 1.13.11.1), no gene assigned.

Subsystem: Chlorocyclohexane and chlorobenzene degradation